Path2Models BMID000000142101: Fructose and mannose metabolism
Organism: Chlamydia psittaci 01DC11
7 reactions and 5 genes.
The model assigns no subsystems; reactions are grouped by the KEGG pathway of their KEGG reaction, so a group may be only a fragment of its pathway. Arrows are two-way because the pipeline did not curate directions.

1. D-fructose-1,6-bisphosphate D-glyceraldehyde-3-phosphate-lyase (glycerone-phosphate-forming), EC 4.1.2.13
   D-fructofuranose 1,6-bisphosphate(4-) <-> D-glyceraldehyde 3-phosphate + glycerone phosphate  (intracellular)
   Genes: CPS0A_0547
   KEGG R01068, R01070

2. D-glyceraldehyde-3-phosphate aldose-ketose-isomerase, EC 5.3.1.1
   glycerone phosphate <-> D-glyceraldehyde 3-phosphate  (intracellular)
   Genes: CPS0A_0346
   KEGG R01015

3. D-Fructose 1-phosphate D-glyceraldehyde-3-phosphate-lyase, EC 4.1.2.13
   D-glyceraldehyde + glycerone phosphate <-> D-fructofuranose 1-phosphate(2-)  (intracellular)
   Genes: CPS0A_0547
   KEGG R02568

4. ATP:D-fructose-6-phosphate 1-phosphotransferase, EC 2.7.1.11
   H(+) + D-fructofuranose 1,6-bisphosphate(4-) + ADP <-> ATP + beta-D-fructofuranose 6-phosphate(2-)  (intracellular)
   Genes: CPS0A_0658
   KEGG R00756, R04779

5. diphosphate:D-fructose-6-phosphate 1-phosphotransferase, EC 2.7.1.90
   H(+) + D-fructofuranose 1,6-bisphosphate(4-) + phosphate <-> diphosphate(3-) + beta-D-fructofuranose 6-phosphate(2-)  (intracellular)
   Genes: CPS0A_0660 or CPS0A_0658
   KEGG R00764, R02073

6. D-Fructose-1,6-bisphosphate 1-phosphohydrolase, EC 3.1.3.11
   H2O + D-fructofuranose 1,6-bisphosphate(4-) <-> beta-D-fructofuranose 6-phosphate(2-) + phosphate  (intracellular)
   Genes: CPS0A_0658
   KEGG R00762, R04780

7. D-mannose 6-phosphate 1,6-phosphomutase, EC 5.4.2.8
   alpha-D-mannose 1-phosphate(2-) <-> D-mannopyranose 6-phosphate(2-)  (intracellular)
   Genes: CPS0A_0379
   KEGG R01818

Genes: CPS0A_0547, CPS0A_0346, CPS0A_0658, CPS0A_0379, CPS0A_0660